Genome-scale model of Yarrowia lipolytica W29 (yhong075-sketch/iyali26_gem): Fatty acid degradation
Organism: Yarrowia lipolytica
95 reactions and 20 genes.

reaction | equation | compartment | EC | gene rule | PMID
R79: acetyl-CoA C-acyltransferase (palmitoyl-CoA) | 3-oxooctadecanoyl-CoA + CoA → acetyl-CoA + palmitoyl-CoA | peroxisome | 2.3.1.16 | YALI1_E22238g | -
R100: acyl-CoA oxidase (hexadecanoyl-CoA) | palmitoyl-CoA + oxygen → hydrogen peroxide + hexadec-2-enoyl-CoA | peroxisome | 1.3.3.6 | COBRAProtein99 | -
R97: acyl-CoA oxidase (decanoyl-CoA) | decanoyl-CoA + oxygen → hydrogen peroxide + trans-dec-2-enoyl-CoA + 4 H+_p+1 | peroxisome | 1.3.3.6 | COBRAProtein99 | -
R1521: 3-hydroxyacyl-CoA dehydrogenase (3-oxohexacosanoyl-CoA) | NAD + (R)-3-hydroxyhexacosanoyl-CoA ⇌ H+_p+1 + NADH + 3-oxohexacosanoyl-CoA | peroxisome | 1.1.1.n12, 4.2.1.119 | YALI1_E18441g | -
R1536: acetyl-CoA C-acyltransferase (hexanoyl-CoA) | CoA + 3-oxooctanoyl-CoA + 4 H+_p+1 → acetyl-CoA + hexanoyl-CoA | peroxisome | 2.3.1.16 | YALI1_E22238g | -
R1488: acyl-CoA oxidase (hexanoyl-CoA) | oxygen + hexanoyl-CoA → hydrogen peroxide + trans-hex-2-enoyl-CoA | peroxisome | 1.3.3.6 | COBRAProtein99 or COBRAProtein890 or YALI1_C32886g | -
R1506: 2-enoyl-CoA hydratase (3-hydroxyhexanoyl-CoA) | H2O + trans-hex-2-enoyl-CoA → (R)-3-hydroxyhexanoyl-CoA | peroxisome | 4.2.1.17, 1.1.1.n12, 4.2.1.119 | YALI1_E18441g | -
R1523: 3-hydroxyacyl-CoA dehydrogenase (3-oxohexanoyl-CoA) | NAD + (R)-3-hydroxyhexanoyl-CoA → NADH + 3-oxohexanoyl-CoA | peroxisome | 1.1.1.35, 1.1.1.n12, 4.2.1.119 | YALI1_E18441g | -
R1535: acetyl-CoA C-acyltransferase (butanoyl-CoA) | CoA + 3-oxohexanoyl-CoA → acetyl-CoA + butanoyl-CoA | peroxisome | 2.3.1.16 | YALI1_E22238g | -
R1487: acyl-CoA oxidase (butanoyl-CoA) | oxygen + butanoyl-CoA → hydrogen peroxide + trans-but-2-enoyl-CoA | peroxisome | 1.3.3.6 | COBRAProtein99 or COBRAProtein890 or YALI1_C32886g | -
R1505: 2-enoyl-CoA hydratase (3-hydroxybutanoyl-CoA) | H2O + trans-but-2-enoyl-CoA → (R)-3-hydroxybutanoyl-CoA | peroxisome | 4.2.1.17, 1.1.1.n12, 4.2.1.119 | YALI1_E18441g | -
R1522: 3-hydroxyacyl-CoA dehydrogenase (3-oxobutanoyl-CoA) | NAD + (R)-3-hydroxybutanoyl-CoA → NADH + acetoacetyl-CoA | peroxisome | 1.1.1.35, 1.1.1.n12, 4.2.1.119 | YALI1_E18441g | -
R1534: acetyl-CoA C-acyltransferase (acetyl-CoA) | CoA + acetoacetyl-CoA → 2 acetyl-CoA | peroxisome | 2.3.1.16 | YALI1_E22238g | -
R1554: 2,4-dienoyl-CoA reductase (trans-2,trans-4-dodecadienoyl-CoA) | H+_p+1 + NADPH + trans-2,trans-4-dodecadienoyl-CoA → NADP(+)_C21H28N7O17P3 + trans-dodec-3-enoyl-CoA | peroxisome | 1.3.1.124 | YALI1_C04067g or YALI1_D02000g or YALI1_E17355g | -
R1548: delta3,delta2-enoyl-CoA isomerase (trans-dodec-3-enoyl-CoA) | trans-dodec-3-enoyl-CoA → trans-dodec-2-enoyl-CoA | peroxisome | 4.2.1.17 | YALI1_B14044g | -
R1555: 2,4-dienoyl-CoA reductase (trans-2,trans-4-tetradecadienoyl-CoA) | H+_p+1 + NADPH + trans-2,trans-4-tetradecadienoyl-CoA → NADP(+)_C21H28N7O17P3 + trans-tetradec-3-enoyl-CoA | peroxisome | 1.3.1.124 | YALI1_C04067g or YALI1_D02000g or YALI1_E17355g | -
R1551: delta3,delta2-enoyl-CoA isomerase (trans-tetradec-3-enoyl-CoA) | trans-tetradec-3-enoyl-CoA → trans-tetradec-2-enoyl-CoA | peroxisome | 4.2.1.17 | YALI1_B14044g | -
R80: acetyl-CoA C-acyltransferase (tetracosanoyl-CoA) | CoA + 3-oxohexacosanoyl-CoA → acetyl-CoA + tetracosanoyl-CoA | peroxisome | 2.3.1.16 | YALI1_E22238g | -
R1492: acyl-CoA oxidase (tetracosanoyl-CoA) | tetracosanoyl-CoA + oxygen → hydrogen peroxide + trans-tetracos-2-enoyl-CoA | peroxisome | 1.3.3.6 | COBRAProtein308 or COBRAProtein890 or YALI1_C32886g | -
R1510: 2-enoyl-CoA hydratase (3-hydroxytetracosanoyl-CoA) | H2O + trans-tetracos-2-enoyl-CoA → (R)-3-hydroxytetracosanoyl-CoA | peroxisome | 4.2.1.17, 1.1.1.n12, 4.2.1.119, 4.2.1.134 | YALI1_E18441g or YALI1_F15781g | -
R1527: 3-hydroxyacyl-CoA dehydrogenase (3-oxotetracosanoyl-CoA) | NAD + (R)-3-hydroxytetracosanoyl-CoA → H+_p+1 + NADH + 3-oxotetracosanoyl-CoA | peroxisome | 1.1.1.35, 1.1.1.n12, 4.2.1.119 | YALI1_E18441g | -
R1539: acetyl-CoA C-acyltransferase (docosanoyl-CoA) | CoA + 3-oxotetracosanoyl-CoA → acetyl-CoA + docosanoyl-CoA | peroxisome | 2.3.1.16 | YALI1_E22238g | -
R1491: acyl-CoA oxidase (docosanoyl-CoA) | oxygen + docosanoyl-CoA → hydrogen peroxide + trans-docos-2-enoyl-CoA | peroxisome | 1.3.3.6 | COBRAProtein308 or COBRAProtein890 or YALI1_C32886g | -
R1509: 2-enoyl-CoA hydratase (3-hydroxydocosanoyl-CoA) | H2O + trans-docos-2-enoyl-CoA → (R)-3-hydroxydocosanoyl-CoA | peroxisome | 4.2.1.17, 1.1.1.n12, 4.2.1.119, 4.2.1.134 | YALI1_E18441g or YALI1_F15781g | -
R1526: 3-hydroxyacyl-CoA dehydrogenase (3-oxodocosanoyl-CoA) | NAD + (R)-3-hydroxydocosanoyl-CoA → H+_p+1 + NADH + 3-oxodocosanoyl-CoA | peroxisome | 1.1.1.35, 1.1.1.n12, 4.2.1.119 | YALI1_E18441g | -
R1538: acetyl-CoA C-acyltransferase (icosanoyl-CoA) | CoA + 3-oxodocosanoyl-CoA → acetyl-CoA + icosanoyl-CoA | peroxisome | 2.3.1.16 | YALI1_E22238g | -
R1490: acyl-CoA oxidase (icosanoyl-CoA) | oxygen + icosanoyl-CoA → hydrogen peroxide + trans-icos-2-enoyl-CoA | peroxisome | 1.3.3.6 | COBRAProtein308 or COBRAProtein890 or YALI1_C32886g | -
R1508: 2-enoyl-CoA hydratase (3-hydroxyicosanoyl-CoA) | H2O + trans-icos-2-enoyl-CoA → (R)-3-hydroxyicosanoyl-CoA | peroxisome | 4.2.1.17, 1.1.1.n12, 4.2.1.119, 4.2.1.134 | YALI1_E18441g or YALI1_F15781g | -
R1525: 3-hydroxyacyl-CoA dehydrogenase (3-oxoicosanoyl-CoA) | NAD + (R)-3-hydroxyicosanoyl-CoA → H+_p+1 + NADH + 3-oxoicosanoyl-CoA | peroxisome | 1.1.1.35, 1.1.1.n12, 4.2.1.119 | YALI1_E18441g | -
R1537: acetyl-CoA C-acyltransferase (stearoyl-CoA) | CoA + 3-oxoicosanoyl-CoA → acetyl-CoA + stearoyl-CoA | peroxisome | 2.3.1.16 | YALI1_E22238g | -
R101: acyl-CoA oxidase (octadecanoyl-CoA) | oxygen + stearoyl-CoA → hydrogen peroxide + trans-octadec-2-enoyl-CoA | peroxisome | 1.3.3.6 | COBRAProtein99 | -
R98: acyl-CoA oxidase (dodecanoyl-CoA) | lauroyl-CoA + oxygen → hydrogen peroxide + trans-dodec-2-enoyl-CoA + 4 H+_p+1 | peroxisome | 1.3.3.6 | COBRAProtein99 | -
R99: acyl-CoA oxidase (hexacosanoyl-CoA) | oxygen + hexacosanoyl-CoA → hydrogen peroxide + trans-hexacos-2-enoyl-CoA | peroxisome | 1.3.3.6 | COBRAProtein99 | -
R102: acyl-CoA oxidase (tetradecanoyl-CoA) | myristoyl-CoA + oxygen → hydrogen peroxide + trans-tetradec-2-enoyl-CoA + 4 H+_p+1 | peroxisome | 1.3.3.6 | COBRAProtein99 | -
R1392: fatty-acyl-CoA synthase (n-C16:0CoA) | 14 H+_p+1 + 14 NADPH + acetyl-CoA + 7 malonyl-CoA → 7 H2O + 14 NADP(+)_C21H28N7O17P3 + 7 CoA + 7 CO2 + palmitoyl-CoA | cytoplasm | 1.1.1.100, 1.3.1.9, 2.3.1.38, 2.3.1.39, 2.3.1.41, 2.3.1.86, 3.1.2.14, 4.2.1.59 | COBRAProtein878 and YALI1_B25427g | -
R1393: fatty-acyl-CoA synthase (n-C18:0CoA) | 16 H+_p+1 + 16 NADPH + acetyl-CoA + 8 malonyl-CoA → 8 H2O + 16 NADP(+)_C21H28N7O17P3 + 8 CoA + 8 CO2 + stearoyl-CoA | cytoplasm | 1.1.1.100, 1.3.1.9, 2.3.1.38, 2.3.1.39, 2.3.1.41, 2.3.1.86, 3.1.2.14, 4.2.1.59 | COBRAProtein878 and YALI1_B25427g and YALI1_C15991g and COBRAProtein880 | -
R1445: fatty-acid--CoA ligase (dodecanoate), ER membrane | CoA + ATP + laurate → diphosphate + lauroyl-CoA + AMP | endosomal membrane | - | YALI1_D22124g | -
R1446: fatty-acid--CoA ligase (tetradecanoate), ER membrane | CoA + ATP + myristate → diphosphate + myristoyl-CoA + AMP | endosomal membrane | 6.2.1.3, 6.2.1.- | YALI1_D22124g | -
R1447: fatty-acid--CoA ligase (hexadecanoate), ER membrane | CoA + ATP + palmitate → diphosphate + palmitoyl-CoA + AMP | endosomal membrane | 6.2.1.3 | YALI1_D22124g | -
R1448: fatty-acid--CoA ligase (hexadecenoate), ER membrane | CoA + ATP + palmitoleate → palmitoleoyl-CoA + diphosphate + AMP | endosomal membrane | - | YALI1_D22124g | -
R1449: fatty-acid--CoA ligase (octadecanoate), ER membrane | CoA + ATP + stearate → diphosphate + stearoyl-CoA + AMP | endosomal membrane | 6.2.1.3 | YALI1_D22124g | -
R1450: fatty-acid--CoA ligase (octadecenoate), ER membrane | CoA + ATP + oleate → oleoyl-CoA + diphosphate + AMP | endosomal membrane | - | YALI1_D22124g | -
R1451: fatty-acid--CoA ligase (dodecanoate), lipid particle | CoA + ATP + laurate → diphosphate + AMP + lauroyl-CoA | lipid particle | - | YALI1_D22124g | -
R1452: fatty-acid--CoA ligase (tetradecanoate), lipid particle | CoA + ATP + myristate → diphosphate + AMP + myristoyl-CoA | lipid particle | 6.2.1.3, 6.2.1.- | YALI1_D22124g | -
R1453: fatty-acid--CoA ligase (hexadecanoate), lipid particle | CoA + ATP + palmitate → diphosphate + AMP + palmitoyl-CoA | lipid particle | 6.2.1.3 | YALI1_D22124g | -
R1454: fatty-acid--CoA ligase (hexadecenoate), lipid particle | CoA + ATP + palmitoleate → diphosphate + AMP + palmitoleoyl-CoA | lipid particle | - | YALI1_D22124g | -
R1455: fatty-acid--CoA ligase (octadecanoate), lipid particle | CoA + ATP + stearate → diphosphate + AMP + stearoyl-CoA | lipid particle | 6.2.1.3 | YALI1_D22124g | -
R1456: fatty-acid--CoA ligase (octadecenoate), lipid particle | CoA + ATP + oleate → diphosphate + AMP + oleoyl-CoA | lipid particle | - | YALI1_D22124g | -
R1457: fatty-acid--CoA ligase (hexadecenoate), peroxisome | CoA + ATP + palmitoleate → AMP + diphosphate + palmitoleoyl-CoA | peroxisome | - | YALI1_E19172g | -
R1493: acyl-CoA oxidase (palmitoleoyl-CoA) | oxygen + palmitoleoyl-CoA → hydrogen peroxide + trans-2,cis-9-hexadecadienoyl-CoA | peroxisome | 1.3.3.6 | COBRAProtein308 or COBRAProtein890 or YALI1_C32886g | -
R1511: 2-enoyl-CoA hydratase (3-hydroxy-cis-hexadec-9-enoyl-CoA) | H2O + trans-2,cis-9-hexadecadienoyl-CoA → (R)-3-hydroxy-cis-hexadec-9-enoyl-CoA | peroxisome | 1.1.1.n12, 4.2.1.119 | YALI1_E18441g | -
R1528: 3-hydroxyacyl-CoA dehydrogenase (3-oxo-cis-hexadec-9-enoyl-CoA) | NAD + (R)-3-hydroxy-cis-hexadec-9-enoyl-CoA → H+_p+1 + NADH + 3-oxo-cis-hexadec-9-enoyl-CoA | peroxisome | 1.1.1.n12, 4.2.1.119 | YALI1_E18441g | -
R1540: acetyl-CoA C-acyltransferase (cis-tetradec-7-enoyl-CoA) | CoA + 3-oxo-cis-hexadec-9-enoyl-CoA → acetyl-CoA + cis-tetradec-7-enoyl-CoA | peroxisome | 2.3.1.16 | YALI1_E22238g | -
R1494: acyl-CoA oxidase (cis-tetradec-7-enoyl-CoA) | oxygen + cis-tetradec-7-enoyl-CoA → hydrogen peroxide + trans-2,cis-7-tetradecadienoyl-CoA | peroxisome | 1.3.3.6 | COBRAProtein308 or COBRAProtein890 or YALI1_C32886g | -
R1512: 2-enoyl-CoA hydratase (3-hydroxy-cis-tetradec-7-enoyl-CoA) | H2O + trans-2,cis-7-tetradecadienoyl-CoA → (R)-3-hydroxy-cis-tetradec-7-enoyl-CoA | peroxisome | 1.1.1.n12, 4.2.1.119 | YALI1_E18441g | -
R1529: 3-hydroxyacyl-CoA dehydrogenase (3-oxo-cis-tetradec-7-enoyl-CoA) | NAD + (R)-3-hydroxy-cis-tetradec-7-enoyl-CoA → H+_p+1 + NADH + 3-oxo-cis-tetradec-7-enoyl-CoA | peroxisome | 1.1.1.n12, 4.2.1.119 | YALI1_E18441g | -
R1541: acetyl-CoA C-acyltransferase (cis-dodec-5-enoyl-CoA) | CoA + 3-oxo-cis-tetradec-7-enoyl-CoA → acetyl-CoA + cis-dodec-5-enoyl-CoA | peroxisome | 2.3.1.16 | YALI1_E22238g | -
R1495: acyl-CoA oxidase (cis-dodec-5-enoyl-CoA) | oxygen + cis-dodec-5-enoyl-CoA → hydrogen peroxide + trans-2,cis-5-dodecadienoyl-CoA | peroxisome | 1.3.3.6 | COBRAProtein308 or COBRAProtein890 or YALI1_C32886g | -
R1513: 2-enoyl-CoA hydratase (3-hydroxy-cis-dodec-5-enoyl-CoA) | H2O + trans-2,cis-5-dodecadienoyl-CoA → (R)-3-hydroxy-cis-dodec-5-enoyl-CoA | peroxisome | 1.1.1.n12, 4.2.1.119 | YALI1_E18441g | -
R1530: 3-hydroxyacyl-CoA dehydrogenase (3-oxo-cis-dodec-5-enoyl-CoA) | NAD + (R)-3-hydroxy-cis-dodec-5-enoyl-CoA → H+_p+1 + NADH + 3-oxo-cis-dodec-5-enoyl-CoA | peroxisome | 1.1.1.n12, 4.2.1.119 | YALI1_E18441g | -
R1542: acetyl-CoA C-acyltransferase (cis-dec-3-enoyl-CoA) | CoA + 3-oxo-cis-dodec-5-enoyl-CoA → acetyl-CoA + cis-dec-3-enoyl-CoA | peroxisome | 2.3.1.16 | YALI1_E22238g | -
R1546: delta3,delta2-enoyl-CoA isomerase (cis-dec-3-enoyl-CoA) | cis-dec-3-enoyl-CoA → trans-dec-2-enoyl-CoA | peroxisome | 4.2.1.17 | YALI1_B14044g | -
R1547: delta3,delta2-enoyl-CoA isomerase (trans-2,cis-5-dodecadienoyl-CoA) | trans-2,cis-5-dodecadienoyl-CoA → trans-3,cis-5-dodecadienoyl-CoA | peroxisome | 4.2.1.17 | YALI1_B14044g | -
R1552: delta(3,5)-delta(2,4)-dienoyl-CoA isomerase (trans-3,cis-5-dodecadienoyl-CoA) | trans-3,cis-5-dodecadienoyl-CoA → trans-2,trans-4-dodecadienoyl-CoA | peroxisome | 4.2.1.17 | YALI1_B14044g | -
R1458: fatty-acid--CoA ligase (octadecanoate), peroxisome | CoA + ATP + stearate → stearoyl-CoA + AMP + diphosphate | peroxisome | 6.2.1.3 | YALI1_E19172g | -
R1459: fatty-acid--CoA ligase (octadecenoate), peroxisome | CoA + ATP + oleate → AMP + diphosphate + oleoyl-CoA | peroxisome | - | YALI1_E19172g | -
R1496: acyl-CoA oxidase (oleoyl-CoA) | oxygen + oleoyl-CoA → hydrogen peroxide + trans-2,cis-9-octadecadienoyl-CoA | peroxisome | 1.3.3.6 | COBRAProtein308 or COBRAProtein890 or YALI1_C32886g | -
R1514: 2-enoyl-CoA hydratase (3-hydroxy-cis-octadec-9-enoyl-CoA) | H2O + trans-2,cis-9-octadecadienoyl-CoA → (R)-3-hydroxy-cis-octadec-9-enoyl-CoA | peroxisome | 1.1.1.n12, 4.2.1.119 | YALI1_E18441g | -
R1531: 3-hydroxyacyl-CoA dehydrogenase (3-oxo-cis-octadec-9-enoyl-CoA) | NAD + (R)-3-hydroxy-cis-octadec-9-enoyl-CoA → H+_p+1 + NADH + 3-oxo-cis-octadec-9-enoyl-CoA | peroxisome | 1.1.1.n12, 4.2.1.119 | YALI1_E18441g | -
R1543: acetyl-CoA C-acyltransferase (cis-hexadec-7-enoyl-CoA) | CoA + 3-oxo-cis-octadec-9-enoyl-CoA → acetyl-CoA + cis-hexadec-7-enoyl-CoA | peroxisome | 2.3.1.16 | YALI1_E22238g | -
R1497: acyl-CoA oxidase (cis-hexadec-7-enoyl-CoA) | oxygen + cis-hexadec-7-enoyl-CoA → hydrogen peroxide + trans-2,cis-7-hexadecadienoyl-CoA | peroxisome | 1.3.3.6 | COBRAProtein308 or COBRAProtein890 or YALI1_C32886g | -
R1515: 2-enoyl-CoA hydratase (3-hydroxy-cis-hexadec-7-enoyl-CoA) | H2O + trans-2,cis-7-hexadecadienoyl-CoA → (R)-3-hydroxy-cis-hexadec-7-enoyl-CoA | peroxisome | 1.1.1.n12, 4.2.1.119 | YALI1_E18441g | -
R1532: 3-hydroxyacyl-CoA dehydrogenase (3-oxo-cis-hexadec-7-enoyl-CoA) | NAD + (R)-3-hydroxy-cis-hexadec-7-enoyl-CoA → H+_p+1 + NADH + 3-oxo-cis-hexadec-7-enoyl-CoA | peroxisome | 1.1.1.n12, 4.2.1.119 | YALI1_E18441g | -
R1544: acetyl-CoA C-acyltransferase (cis-tetradec-5-enoyl-CoA) | CoA + 3-oxo-cis-hexadec-7-enoyl-CoA → acetyl-CoA + cis-tetradec-5-enoyl-CoA | peroxisome | 2.3.1.16 | YALI1_E22238g | -
R1498: acyl-CoA oxidase (cis-tetradec-5-enoyl-CoA) | oxygen + cis-tetradec-5-enoyl-CoA → hydrogen peroxide + trans-2,cis-5-tetradecadienoyl-CoA | peroxisome | 1.3.3.6 | COBRAProtein308 or COBRAProtein890 or YALI1_C32886g | -
R1516: 2-enoyl-CoA hydratase (3-hydroxy-cis-tetradec-5-enoyl-CoA) | H2O + trans-2,cis-5-tetradecadienoyl-CoA → (R)-3-hydroxy-cis-tetradec-5-enoyl-CoA | peroxisome | 1.1.1.n12, 4.2.1.119 | YALI1_E18441g | -
R1533: 3-hydroxyacyl-CoA dehydrogenase (3-oxo-cis-tetradec-5-enoyl-CoA) | NAD + (R)-3-hydroxy-cis-tetradec-5-enoyl-CoA → H+_p+1 + NADH + 3-oxo-cis-tetradec-5-enoyl-CoA | peroxisome | 1.1.1.n12, 4.2.1.119 | YALI1_E18441g | -
R1545: acetyl-CoA C-acyltransferase (cis-dodec-3-enoyl-CoA) | CoA + 3-oxo-cis-tetradec-5-enoyl-CoA → acetyl-CoA + cis-dodec-3-enoyl-CoA | peroxisome | 2.3.1.16 | YALI1_E22238g | -
R1549: delta3,delta2-enoyl-CoA isomerase (cis-dodec-3-enoyl-CoA) | cis-dodec-3-enoyl-CoA → trans-dodec-2-enoyl-CoA + 4 H+_p+1 | peroxisome | 4.2.1.17 | YALI1_B14044g | -
R1550: delta3,delta2-enoyl-CoA isomerase (trans-2,cis-5-tetradecadienoyl-CoA) | trans-2,cis-5-tetradecadienoyl-CoA → trans-3,cis-5-tetradecadienoyl-CoA | peroxisome | 4.2.1.17 | YALI1_B14044g | -
R1553: delta(3,5)-delta(2,4)-dienoyl-CoA isomerase (trans-3,cis-5-tetradecadienoyl-CoA) | trans-3,cis-5-tetradecadienoyl-CoA → trans-2,trans-4-tetradecadienoyl-CoA | peroxisome | 4.2.1.17 | YALI1_B14044g | -
R1460: fatty-acid--CoA ligase (arachidate), cell envelope | ATP + CoA + arachidate → AMP + diphosphate + icosanoyl-CoA | endosome | 6.2.1.3 | YALI1_D22124g | -
R1461: fatty-acid--CoA ligase (behenate), cell envelope | ATP + CoA + behenate → AMP + diphosphate + docosanoyl-CoA | endosome | - | YALI1_D22124g | -
R1462: fatty-acid--CoA ligase (lignoceric acid), cell envelope | ATP + CoA + lignoceric acid → AMP + diphosphate + tetracosanoyl-CoA | endosome | - | YALI1_D22124g | -
R1463: fatty-acid--CoA ligase (cerotic acid), cell envelope | ATP + CoA + cerotic acid → AMP + diphosphate + hexacosanoyl-CoA | endosome | - | YALI1_D22124g | -
R1464: fatty-acid--CoA ligase (behenate), ER membrane | CoA + ATP + behenate → diphosphate + docosanoyl-CoA + AMP | endosomal membrane | - | YALI1_D22124g | -
R1465: fatty-acid--CoA ligase (lignoceric acid), ER membrane | CoA + ATP + lignoceric acid → diphosphate + tetracosanoyl-CoA + AMP | endosomal membrane | - | YALI1_D22124g | -
R1466: fatty-acid--CoA ligase (cerotic acid), ER membrane | CoA + ATP + cerotic acid → diphosphate + hexacosanoyl-CoA + AMP | endosomal membrane | - | YALI1_D22124g | -
R1467: fatty-acid--CoA ligase (behenate), lipid particle | CoA + ATP + behenate → diphosphate + AMP + docosanoyl-CoA | lipid particle | - | YALI1_D22124g | -
R1468: fatty-acid--CoA ligase (lignoceric acid), lipid particle | CoA + ATP + lignoceric acid → diphosphate + AMP + tetracosanoyl-CoA | lipid particle | - | YALI1_D22124g | -
R1469: fatty-acid--CoA ligase (cerotic acid), lipid particle | CoA + ATP + cerotic acid → diphosphate + AMP + hexacosanoyl-CoA | lipid particle | - | YALI1_D22124g | -
R1489: acyl-CoA oxidase (octanoyl-CoA) | octanoyl-CoA + oxygen → hydrogen peroxide + trans-oct-2-enoyl-CoA | peroxisome | 1.3.3.6 | COBRAProtein99 or COBRAProtein890 or YALI1_C32886g | -
R1507: 2-enoyl-CoA hydratase (3-hydroxyoctanoyl-CoA) | H2O + trans-oct-2-enoyl-CoA → (R)-3-hydroxyoctanoyl-CoA | peroxisome | 4.2.1.17, 1.1.1.n12, 4.2.1.119 | YALI1_E18441g | -
R1524: 3-hydroxyacyl-CoA dehydrogenase (3-oxooctanoyl-CoA) | NAD + (R)-3-hydroxyoctanoyl-CoA → 4 H+_p+1 + NADH + 3-oxooctanoyl-CoA | peroxisome | 1.1.1.35, 1.1.1.n12, 4.2.1.119 | YALI1_E18441g | -
R1976: glutaryl-CoA dehydrogenase | FAD + glutaryl-CoA → CO2 + FADH2 + crotonoyl-CoA | mitochondria | 1.8.1.4, 2.3.1.61 | COBRAProtein548 and YALI1_E20192g and YALI1_D26360g | -

Genes: YALI1_E22238g, COBRAProtein99, COBRAProtein878, YALI1_B25427g, YALI1_C15991g, COBRAProtein880, YALI1_D22124g, YALI1_E19172g, COBRAProtein890, YALI1_C32886g, COBRAProtein308, YALI1_E18441g, YALI1_F15781g, YALI1_B14044g, YALI1_C04067g, YALI1_D02000g, YALI1_E17355g, COBRAProtein548, YALI1_E20192g, YALI1_D26360g